# Cardiolipin Biosynthesis CL(14:1(9Z)/15:0/20:0/23:1(9Z)) (PW010808)

Organism: Saccharomyces cerevisiae S288C
Source: YMDB

## Reactions of these enzymes among the pathway's metabolites
1. PA(14:1(9Z)/15:0) + Hydrogen Ion + Cytidine triphosphate => Pyrophosphate + CDP-DG(14:1(9Z)/15:0); enzyme: Phosphatidate cytidylyltransferase (CDS1), Phosphatidate cytidylyltransferase, mitochondrial (TAM41)
2. CDP-DG(14:1(9Z)/15:0) + Glycerol 3-phosphate => PGP(16:0/16:0) + Hydrogen Ion + Cytidine monophosphate; enzyme: CDP-diacylglycerol--glycerol-3-phosphate 3-phosphatidyltransferase (PGS1)
3. PGP(16:0/16:0) + water => phosphate + PG(16:0/16:0); enzyme: Phosphatidylglycerophosphatase GEP4, mitochondrial (GEP4)
4. PG(16:0/16:0) + CDP-DG(20:0/23:1(9Z)) => Cytidine monophosphate + Hydrogen Ion + CL(14:1(9Z)/15:0/20:0/23:1(9Z)); enzyme: Cardiolipin synthase (CRD1)
5. CL(14:1(9Z)/15:0/20:0/23:1(9Z)) => 1-MLCL(0:0/16:0/16:0/16:0); enzyme: Cld1p (N1P9W4)
6. 2-MLCL(16:0/16:0/16:0/0:0) => CL(14:1(9Z)/15:0/20:0/23:1(9Z)); enzyme: Taz1p (N1NWI7)

## Proteins
Probable 1-acyl-sn-glycerol-3-phosphate acyltransferase (SLC1, YDL052C, P33333); Glycerol-3-phosphate O-acyltransferase 1 (GPT1, YBL011W, P32784); Glycerol-3-phosphate O-acyltransferase 2 (GPT2, YKR067W, P36148); Lysophospholipid acyltransferase (ALE1, YOR175C, Q08548); CDP-diacylglycerol--glycerol-3-phosphate 3-phosphatidyltransferase (PGS1, YCL004W, P25578); Phosphatidate cytidylyltransferase (CDS1, YBR029C, P38221); Cardiolipin synthase (CRD1, YDL142C, Q07560); Lipase 5 (TGL5, YOR081C, Q12043); Lipase 4 (TGL4, YKR089C, P36165); Phosphatidylglycerophosphatase GEP4, mitochondrial (GEP4, YHR100C, P38812); Taz1p (N1NWI7); Cld1p (N1P9W4); Mitochondrial distribution and morphology protein 35 (MDM35, YKL053C-A, O60200); Mitochondrial distribution and morphology protein 10 (MDM10, YAL010C, P18409); Maintenance of mitochondrial morphology protein 1 (MMM1, YLL006W, P41800); Mitochondrial distribution and morphology protein 34 (MDM34, YGL219C, P53083); Phosphatidate cytidylyltransferase, mitochondrial (TAM41, YGR046W, P53230); Protein UPS1, mitochondrial (UPS1, YLR193C, Q05776); Lysophosphatidic acid:oleoyl-CoA acyltransferase 1 (LOA1, YPR139C, Q06508); Mitochondrial distribution and morphology protein 12 (MDM12, YOL009C, Q92328)

## Metabolites
Coenzyme A; Glycerol 3-phosphate; Pyrophosphate; LPA(16:0/0:0); Cytidine triphosphate; Palmityl-CoA; Dihydroxyacetone phosphate; Cytidine monophosphate; NADPH; NADP; hexadec-2-enoyl-CoA; palmitoyl-CoA; hydron; water; phosphate; PA(16:0/16:1(9Z)); CL(14:1(9Z)/15:0/20:0/23:1(9Z)); 1-MLCL(0:0/16:0/16:0/16:0); 2-MLCL(16:0/16:0/16:0/0:0); CDP-DG(14:1(9Z)/15:0); CDP-DG(20:0/23:1(9Z)); PA(14:1(9Z)/15:0); PGP(16:0/16:0); PG(16:0/16:0); Glycerone phosphate